Exchange/demand reaction in Brevibacillus brevis NBRC 100599
Subsystem of AGORA2 Brevibacillus brevis NBRC 100599, a genome-scale metabolic model of Brevibacillus brevis NBRC 100599, version 2.01. It holds 185 reactions and 115 genes.

reaction | equation | compartment | EC | gene rule | PMID
DM_atp_c_: Demand for ATP, Cytosolic | ATP + H2O -> ADP + H+ + phosphate | cytosol | - | - | -
dreplication: DNA replication | -> DNA replication | cytosol | - | unknown gene and g.1051.peg.5032 and g.1051.peg.2291 and g.1051.peg.5872 and g.1051.peg.2379 and g.1051.peg.3479 and g.1051.peg.2666 and g.1051.peg.602 and g.1051.peg.1764 and (g.1051.peg.4690 or g.1051.peg.363 or g.1051.peg.2974) and g.1051.peg.1498 and g.1051.peg.1728 and (g.1051.peg.4012 or g.1051.peg.2914) and g.1051.peg.2501 and g.1051.peg.1905 and unknown gene and g.1051.peg.1162 and g.1051.peg.5857 and g.1051.peg.2116 and g.1051.peg.5709 and g.1051.peg.5460 and g.1051.peg.2714 and (g.1051.peg.197 or g.1051.peg.2841) | -
pbiosynthesis: Protein biosynthesis | -> Protein biosynthesis | cytosol | - | g.1051.peg.1525 and g.1051.peg.5829 and g.1051.peg.130 and g.1051.peg.1454 and g.1051.peg.1358 and g.1051.peg.1777 and g.1051.peg.889 and g.1051.peg.494 and g.1051.peg.1441 and unknown gene and g.1051.peg.1847 and g.1051.peg.1260 and g.1051.peg.1665 and g.1051.peg.1548 and g.1051.peg.1872 and g.1051.peg.1105 and g.1051.peg.424 and g.1051.peg.3436 and g.1051.peg.1896 and g.1051.peg.1693 and g.1051.peg.1689 and g.1051.peg.1883 and g.1051.peg.1501 and g.1051.peg.1744 and g.1051.peg.5365 and g.1051.peg.2199 and g.1051.peg.1995 and g.1051.peg.2779 and g.1051.peg.5855 and g.1051.peg.1607 and g.1051.peg.2368 and g.1051.peg.1208 and g.1051.peg.1914 and g.1051.peg.1030 and g.1051.peg.1129 and g.1051.peg.1115 and g.1051.peg.5225 and g.1051.peg.5073 and g.1051.peg.1622 and g.1051.peg.1759 and g.1051.peg.5533 and g.1051.peg.794 and g.1051.peg.1340 and g.1051.peg.1106 and g.1051.peg.1432 and g.1051.peg.5109 and g.1051.peg.747 and (g.1051.peg.537 or g.1051.peg.3274) and g.1051.peg.149 and g.1051.peg.249 and g.1051.peg.27 and g.1051.peg.1897 and g.1051.peg.528 and g.1051.peg.59 and (g.1051.peg.3232 or g.1051.peg.1037) and g.1051.peg.1460 and g.1051.peg.1362 and g.1051.peg.411 and g.1051.peg.1391 and g.1051.peg.1403 and g.1051.peg.2071 and g.1051.peg.1869 and g.1051.peg.343 and g.1051.peg.1219 and g.1051.peg.5039 and g.1051.peg.1466 and g.1051.peg.2650 and g.1051.peg.2281 and g.1051.peg.1231 and g.1051.peg.1337 and g.1051.peg.784 and g.1051.peg.2738 and g.1051.peg.1360 and g.1051.peg.4025 and g.1051.peg.1784 and g.1051.peg.1606 and g.1051.peg.1123 | -
rtranscription: RNA transcription | -> RNA transcription | cytosol | - | g.1051.peg.5111 and g.1051.peg.2965 and g.1051.peg.2845 and g.1051.peg.5597 and g.1051.peg.1411 and g.1051.peg.1321 and (g.1051.peg.1782 or g.1051.peg.436) and unknown genes and g.1051.peg.1928 and g.1051.peg.5700 and g.1051.peg.2503 and g.1051.peg.1018 | -
Boundary reactions, cytosol, leaves the system: 4-Hydroxy-benzyl alcohol; 5-Methylthio-D-ribose; S-Adenosyl-4-methylthio-2-oxobutanoate; Hydroquinone; Sodium; Biotin; 5-Deoxyadenosine; L-homocysteine; teichuronic acid (GlcA + GalNac, 45 repeating unit); [ThiS protein].
Boundary reactions, cytosol, both ways: 4,5-dihydroxy-2,3-pentanedione; Produced biomass; Peptidoglycan polymer (n-1 subunits); Sulfur; Thiocarboxy-[ThiS protein].
Boundary reactions, extracellular space, both ways: 1,2-Diacyl-sn-glycerol (dioctadecanoyl, n-C18:0); meso-2,6-Diaminoheptanedioate; 2-Hydroxyphenylacetate; 2-Oxobutanoate; (3,4-dihydroxyphenyl)acetate; 3-Hydroxyphenylacetate; 3-methyl-2-oxopentanoate; 4-Aminobenzoate; 5-Fluorouracil; 7-Aminoclonazepam; L-kynurenine; Acetoacetate; Acetaldehyde; N-acetyl-D-glucosamine; Adenosine; Adenosylcobalamin; 2-Oxoglutarate; D-alanine; L-alanine; L-alanyl-L-aspartate; L-alanyl-L-glutamine; L-alanyl-L-glutamate; L-alanylglycine; L-alanyl-L-histidine; L-alanyl-L-leucine; L-alanyl-L-threonine; Allantoin; 7-Amino Nitrozepam; L-arabinose; Arbutin; L-arginine; Arsenobetaine; arsenite; arsenate; L-aspartate; (R)-3-hydroxybutyrate; Biotin; Butyrate; calcium(2+); Cob(I)alamin; Cob(II)alamin; Cadmium; cellobiose; L-cysteinylglycine; Chloramphenicol; Citrate; Chloride; Carbon dioxide; Co2+; cytosine; crotonobetaine; Cu2+; Cytidine; Clonazepam; 2-deoxyadenosine; Deoxycytidine; Gemcitabine; 2,2-Difluorodeoxyuridine; Deoxyguanosine; Deoxyinosine; 2-deoxy-D-ribose; Deoxyuridine; Ethanolamine; Ethanol; 5-Fluorocytosine; Fe2+; Fe3+; Ferrichrome; D-Fructose; Fumarate; D-Galactose; galactitol; D-Glucosamine; gamma-butyrobetaine; D-glucose; D-gluconate; L-glutamine; L-glutamate; Glycine; Glycyl-L-asparagine; Glycyl-L-aspartate; glycine betaine; Glycerol; Glycerol 3-phosphate; Gly-Cys; Glycyl-L-glutamine; Glycyl-L-glutamate; Glycylleucine; Glycyl-L-methionine; Glycylphenylalanine; Glycylproline; Glycyl-L-tyrosine; Guanine; proton; Water; Hydrogen sulfide; Hg2+; Hypoxanthine; L-isoleucine; Inosine; potassium; D-lactate; L-lactate; Lactulose; L-leucine; L-lysine; L-malate; Maltose; Maltohexaose; maltotriose; D-Mannose; mannotriose (beta-1,4); methanol; D-Methionine; L-methionine; L-methionyl-L-alanine; L-Methionine Sulfoxide; magnesium; Mn2+; D-Mannitol; Molybdate; Menaquinone 7; Menaquinone 8; Sodium; Nitrosochloramphenicol; Ammonium; NMN; Nitrite; Nitrate; Nitrazepam, Benzalin, Neozepam; O2; Ornithine; oxalate(2-); Lead; L-phenylalanine; Protoheme; hydrogenphosphate; Pimelate; (R)-Pantothenate; Propionate; Diphosphate; Phenylpropanoate; L-proline; Pyridoxamine; Pyridoxal; Pyridoxine; R406; R788 (Fostamatinib); D-ribose; Salicin.
Boundary reactions, extracellular space, both ways: D-glucitol; D-serine; L-serine; Siroheme; sulfate; Succinate; Sucrose; Thiamin; Thymidine; Trehalose; thiosulfate(2-); uracil; Uridine; L-valine; Xanthine; Zinc.

Genes: g.1051.peg.5032, g.1051.peg.2291, g.1051.peg.5872, g.1051.peg.2379, g.1051.peg.3479, g.1051.peg.2666, g.1051.peg.602, g.1051.peg.1764, g.1051.peg.4690, g.1051.peg.363, g.1051.peg.2974, g.1051.peg.1498, g.1051.peg.1728, g.1051.peg.4012, g.1051.peg.2914, g.1051.peg.2501, g.1051.peg.1905, g.1051.peg.1162, g.1051.peg.5857, g.1051.peg.2116, g.1051.peg.5709, g.1051.peg.5460, g.1051.peg.2714, g.1051.peg.197, g.1051.peg.2841, g.1051.peg.1525, g.1051.peg.5829, g.1051.peg.130, g.1051.peg.1454, g.1051.peg.1358, g.1051.peg.1777, g.1051.peg.889, g.1051.peg.494, g.1051.peg.1441, g.1051.peg.1847, g.1051.peg.1260, g.1051.peg.1665, g.1051.peg.1548, g.1051.peg.1872, g.1051.peg.1105, g.1051.peg.424, g.1051.peg.3436, g.1051.peg.1896, g.1051.peg.1693, g.1051.peg.1689, g.1051.peg.1883, g.1051.peg.1501, g.1051.peg.1744, g.1051.peg.5365, g.1051.peg.2199, g.1051.peg.1995, g.1051.peg.2779, g.1051.peg.5855, g.1051.peg.1607, g.1051.peg.2368, g.1051.peg.1208, g.1051.peg.1914, g.1051.peg.1030, g.1051.peg.1129, g.1051.peg.1115, g.1051.peg.5225, g.1051.peg.5073, g.1051.peg.1622, g.1051.peg.1759, g.1051.peg.5533, g.1051.peg.794, g.1051.peg.1340, g.1051.peg.1106, g.1051.peg.1432, g.1051.peg.5109, g.1051.peg.747, g.1051.peg.537, g.1051.peg.3274, g.1051.peg.149, g.1051.peg.249, g.1051.peg.27, g.1051.peg.1897, g.1051.peg.528, g.1051.peg.59, g.1051.peg.3232, g.1051.peg.1037, g.1051.peg.1460, g.1051.peg.1362, g.1051.peg.411, g.1051.peg.1391, g.1051.peg.1403, g.1051.peg.2071, g.1051.peg.1869, g.1051.peg.343, g.1051.peg.1219, g.1051.peg.5039, g.1051.peg.1466, g.1051.peg.2650, g.1051.peg.2281, g.1051.peg.1231, g.1051.peg.1337, g.1051.peg.784, g.1051.peg.2738, g.1051.peg.1360, g.1051.peg.4025, g.1051.peg.1784, g.1051.peg.1606, g.1051.peg.1123, g.1051.peg.5111, g.1051.peg.2965, g.1051.peg.2845, g.1051.peg.5597, g.1051.peg.1411, g.1051.peg.1321, g.1051.peg.1782, g.1051.peg.436, g.1051.peg.1928, g.1051.peg.5700, g.1051.peg.2503, g.1051.peg.1018